v4.1.2 (Halion1/dFBA-Y.lipo): Alanine, aspartate and glutamate metabolism
Organism: Yarrowia lipolytica
30 reactions and 21 genes.

1. 1-pyrroline-5-carboxylate dehydrogenase (y000012), EC 1.2.1.88
   1-pyrroline-5-carboxylate + 2 H2O + NAD <-> H+ + L-glutamate + NADH  (mitochondrion)
   Genes: YALI0B09647g
   Evidence: PMID 387737
   Note: Reaction included due to orthology and bidirectional BLAST with S. cerevisiae gene, added by getModelFromHomology

2. aspartate transaminase (y000217), EC 2.6.1.1
   L-glutamate + oxaloacetate -> 2-oxoglutarate + L-aspartate  (mitochondrion)
   Genes: YALI0B02178g or YALI0F29337g
   Evidence: PMID 1482685
   KEGG R00355
   Note: Reaction included due to orthology with S. cerevisiae gene

3. L-alanine transaminase (y000674), EC 2.6.1.2
   2-oxoglutarate + L-alanine <-> L-glutamate + pyruvate  (mitochondrion)
   Genes: YALI0D06325g
   KEGG R00258
   Note: Reaction included due to orthology and bidirectional BLAST with S. cerevisiae gene, added by getModelFromHomology

4. L-erythro-4-hydroxyglutamate:2-oxoglutarate aminotransferase (y000682), EC 2.6.1.1
   2-oxoglutarate + erythro-4-hydroxy-L-glutamic acid -> L-glutamate + 4-hydroxy-2-oxoglutarate  (mitochondrion)
   Genes: YALI0B02178g or YALI0F29337g
   Note: Reaction included due to orthology with S. cerevisiae gene

5. adenylosuccinate lyase (AICAR) (y000151), EC 4.3.2.2
   5'-phosphoribosyl-4-(N-succinocarboxamide)-5-aminoimidazole -> AICAR + fumarate  (cytoplasm)
   Genes: YALI0B17402g
   KEGG R04559
   Note: Reaction included due to orthology and bidirectional BLAST with S. cerevisiae gene, added by getModelFromHomology

6. adenylosuccinate lyase (y000152), EC 4.3.2.2
   adenylo-succinate <-> AMP + fumarate  (cytoplasm)
   Genes: YALI0B17402g
   KEGG R01083
   Note: Reaction included due to orthology and bidirectional BLAST with S. cerevisiae gene, added by getModelFromHomology

7. argininosuccinate lyase (y000207), EC 4.3.2.1
   (N(omega)-L-arginino)succinic acid <-> fumarate + L-arginine  (cytoplasm)
   Genes: YALI0D26367g
   KEGG R01086
   Note: Reaction included due to orthology and bidirectional BLAST with S. cerevisiae gene, added by getModelFromHomology

8. alanine glyoxylate aminotransferase (y000156), EC 2.6.1.44
   glyoxylate + L-alanine -> L-glycine + pyruvate  (cytoplasm)
   Genes: YALI0E16643g
   KEGG R00369
   Note: Reaction included due to bidirectional BLAST with S. cerevisiae gene, added by getModelFromHomology

9. L-1-pyrroline-3-hydroxy-5-carboxylate dehydrogenase (y000672), EC 1.2.1.88
   1-pyrroline-3-hydroxy-5-carboxylic acid + 2 H2O + NAD <-> erythro-4-hydroxy-L-glutamic acid + H+ + NADH  (mitochondrion)
   Genes: YALI0B09647g
   KEGG R04444
   Note: Reaction included due to orthology and bidirectional BLAST with S. cerevisiae gene, added by getModelFromHomology

10. L-4-hydroxyglutamate semialdehyde dehydrogenase (y000673), EC 1.2.1.88
   H2O + L-4-hydroxyglutamic semialdehyde + NAD <-> erythro-4-hydroxy-L-glutamic acid + 2 H+ + NADH  (mitochondrion)
   Genes: YALI0B09647g
   KEGG R05051
   Note: Reaction included due to orthology and bidirectional BLAST with S. cerevisiae gene, added by getModelFromHomology

11. 4-aminobutyrate transaminase (y000068), EC 2.6.1.19
   2-oxoglutarate + gamma-aminobutyrate -> L-glutamate + succinic semialdehyde  (cytoplasm)
   Genes: YALI0E18238g
   Evidence: PMID 10590462
   KEGG R01648
   Note: Reaction included due to bidirectional BLAST with S. cerevisiae gene, added by getModelFromHomology

12. aspartate transaminase (y000216), EC 2.6.1.1
   2-oxoglutarate + L-aspartate <-> L-glutamate + oxaloacetate  (cytoplasm)
   Genes: YALI0B02178g or YALI0F29337g
   Evidence: PMID 1859361
   KEGG R00355
   Note: Reaction included due to bidirectional BLAST with S. cerevisiae gene, added by getModelFromHomology

13. glutamate decarboxylase (y000469), EC 4.1.1.15
   H+ + L-glutamate -> carbon dioxide + gamma-aminobutyrate  (cytoplasm)
   Genes: YALI0F08415g
   Evidence: PMID 11031268
   KEGG R00261
   Note: Reaction included due to orthology and bidirectional BLAST with S. cerevisiae gene, added by getModelFromHomology

14. glutamate dehydrogenase (NAD) (y000470), EC 1.4.1.2
   H2O + L-glutamate + NAD -> 2-oxoglutarate + ammonium + H+ + NADH  (cytoplasm)
   Genes: YALI0E09603g
   Evidence: PMID 14554197
   Note: Reaction included due to orthology and bidirectional BLAST with S. cerevisiae gene, added by getModelFromHomology

15. glutamate dehydrogenase (NADP) (y000471), EC 1.4.1.4
   2-oxoglutarate + ammonium + H+ + NADPH -> H2O + L-glutamate + NADP(+)  (cytoplasm)
   Genes: YALI0F17820g
   Note: Reaction included due to orthology and bidirectional BLAST with S. cerevisiae gene, added by getModelFromHomology

16. glutamine synthetase (y000476), EC 6.3.1.2
   ammonium + ATP + L-glutamate -> ADP + H+ + L-glutamine + phosphate  (cytoplasm)
   Genes: YALI0F00506g
   Evidence: PMID 9611819
   Note: Reaction included due to bidirectional BLAST with S. cerevisiae gene, added by getModelFromHomology

17. asparagine synthase (glutamine-hydrolysing) (y000211), EC 6.3.5.4
   ATP + H2O + L-aspartate + L-glutamine -> AMP + diphosphate + H+ + L-asparagine + L-glutamate  (cytoplasm)
   Genes: YALI0A13387g
   Evidence: PMID 9881155
   KEGG R00578
   Note: Reaction included due to orthology and bidirectional BLAST with S. cerevisiae gene, added by getModelFromHomology

18. L-asparaginase (y000679), EC 3.5.1.1
   H2O + L-asparagine <-> ammonium + L-aspartate  (cytoplasm)
   Evidence: PMID 8026756
   Note: Added via addRxnsGenesMets()

19. adenylosuccinate synthase (y000153), EC 6.3.4.4
   GTP + IMP + L-aspartate -> adenylo-succinate + GDP + 2 H+ + phosphate  (cytoplasm)
   Genes: YALI0E28963g
   KEGG R01135
   Note: Reaction included due to orthology and bidirectional BLAST with S. cerevisiae gene, added by getModelFromHomology

20. argininosuccinate synthase (y000208), EC 6.3.4.5
   ATP + L-aspartate + L-citrulline <-> (N(omega)-L-arginino)succinic acid + AMP + diphosphate + H+  (cytoplasm)
   Evidence: PMID 35347
   KEGG R01954
   Note: Identified by MENECO to produce biomass components

21. aspartate carbamoyltransferase (y000214), EC 2.1.3.2, 6.3.5.5
   carbamoyl phosphate + L-aspartate -> H+ + N-carbamoyl-L-aspartate + phosphate  (cytoplasm)
   Genes: YALI0C23969g or YALI0D07370g or YALI0E09493g
   KEGG R01397
   Note: Reaction included due to bidirectional BLAST with S. cerevisiae gene, added by getModelFromHomology

22. carbamoyl-phosphate synthase (glutamine-hydrolysing) (y000250), EC 2.1.3.2, 6.3.5.5
   2 ATP + bicarbonate + H2O + L-glutamine -> 2 ADP + carbamoyl phosphate + 2 H+ + L-glutamate + phosphate  (cytoplasm)
   Genes: YALI0E09493g or (YALI0C23969g and YALI0D07370g)
   KEGG R00575
   Note: Reaction included due to orthology and bidirectional BLAST with S. cerevisiae gene, added by getModelFromHomology, manual curated grRules

23. glutamate synthase (NADH2) (y000472), EC 1.4.1.14
   2-oxoglutarate + H+ + L-glutamine + NADH -> 2 L-glutamate + NAD  (cytoplasm)
   Genes: YALI0B19998g
   Evidence: PMID 9657994
   KEGG R00093
   Note: Reaction included due to orthology and bidirectional BLAST with S. cerevisiae gene, added by getModelFromHomology

24. glutamine-fructose-6-phosphate transaminase (y000477), EC 2.6.1.16
   D-fructose 6-phosphate + L-glutamine -> alpha-D-glucosamine 6-phosphate + L-glutamate  (cytoplasm)
   Genes: YALI0B21428g
   Evidence: PMID 2656689
   KEGG R00768
   Note: Reaction included due to orthology and bidirectional BLAST with S. cerevisiae gene, added by getModelFromHomology

25. phosphoribosylpyrophosphate amidotransferase (y000915), EC 2.4.2.14
   H2O + L-glutamine + PRPP -> 5-phosphoribosylamine + diphosphate + L-glutamate  (cytoplasm)
   Genes: YALI0B15304g
   KEGG R01072
   Note: Reaction included due to orthology and bidirectional BLAST with S. cerevisiae gene, added by getModelFromHomology

26. succinate-semialdehyde dehydrogenase (NADP) (y001023), EC 1.2.1.16
   H2O + NADP(+) + succinic semialdehyde -> 2 H+ + NADPH + succinate  (cytoplasm)
   Genes: YALI0F26191g
   Evidence: PMID 11031268
   KEGG R00714
   Note: Reaction included due to bidirectional BLAST with S. cerevisiae gene, added by getModelFromHomology

27. L-erythro-4-hydroxyglutamate:2-oxoglutarate aminotransferase (y000681), EC 2.6.1.1
   2-oxoglutarate + erythro-4-hydroxy-L-glutamic acid -> L-glutamate + 4-hydroxy-2-oxoglutarate  (cytoplasm)
   Genes: YALI0B02178g or YALI0F29337g
   Note: Reaction included due to bidirectional BLAST with S. cerevisiae gene, added by getModelFromHomology

28. aspartate transaminase (y000218), EC 2.6.1.1
   2-oxoglutarate + L-aspartate <-> L-glutamate + oxaloacetate  (peroxisome)
   Genes: YALI0B02178g or YALI0F29337g
   Evidence: PMID 9288922
   KEGG R00355
   Note: Reaction included due to bidirectional BLAST with S. cerevisiae gene, added by getModelFromHomology

29. tyrosine transaminase (y001065), EC 2.6.1.1
   3-(4-hydroxyphenyl)pyruvate + L-glutamate -> 2-oxoglutarate + L-tyrosine  (peroxisome)
   Genes: YALI0B02178g or YALI0F29337g
   KEGG R00734
   Note: Reaction included due to bidirectional BLAST with S. cerevisiae gene, added by getModelFromHomology

30. L-erythro-4-hydroxyglutamate:2-oxoglutarate aminotransferase (y000683), EC 2.6.1.1
   2-oxoglutarate + erythro-4-hydroxy-L-glutamic acid -> 4-hydroxy-2-oxoglutarate + L-glutamate  (peroxisome)
   Genes: YALI0B02178g or YALI0F29337g
   Note: Reaction included due to bidirectional BLAST with S. cerevisiae gene, added by getModelFromHomology